Cardiolipin Biosynthesis CL(10:0/16:1(11Z)/16:1(11Z)/20:1(13Z)) (PW005332)

Organism: Saccharomyces cerevisiae S288C
Source: YMDB

Reactions of these enzymes among the pathway's metabolites
1. PA(10:0/16:1(11Z)) + Hydrogen Ion + Cytidine triphosphate => Pyrophosphate + CDP-DG(10:0/16:1(11Z)); enzyme: Phosphatidate cytidylyltransferase (CDS1), Phosphatidate cytidylyltransferase, mitochondrial (TAM41)
2. CDP-DG(10:0/16:1(11Z)) + Glycerol 3-phosphate => PGP(16:0/16:0) + Hydrogen Ion + Cytidine monophosphate; enzyme: CDP-diacylglycerol--glycerol-3-phosphate 3-phosphatidyltransferase (PGS1)
3. PGP(16:0/16:0) + water => phosphate + PG(16:0/16:0); enzyme: Phosphatidylglycerophosphatase GEP4, mitochondrial (GEP4)
4. PG(16:0/16:0) + CDP-DG(16:1(11Z)/20:1(13Z)) => Cytidine monophosphate + Hydrogen Ion + CL(10:0/16:1(11Z)/16:1(11Z)/20:1(13Z)); enzyme: Cardiolipin synthase (CRD1)
5. CL(10:0/16:1(11Z)/16:1(11Z)/20:1(13Z)) => 1-MLCL(0:0/16:0/16:0/16:0); enzyme: Cld1p (N1P9W4)
6. 2-MLCL(16:0/16:0/16:0/0:0) => CL(10:0/16:1(11Z)/16:1(11Z)/20:1(13Z)); enzyme: Taz1p (N1NWI7)

Proteins
Probable 1-acyl-sn-glycerol-3-phosphate acyltransferase (SLC1, YDL052C, P33333); Glycerol-3-phosphate O-acyltransferase 1 (GPT1, YBL011W, P32784); Glycerol-3-phosphate O-acyltransferase 2 (GPT2, YKR067W, P36148); Lysophospholipid acyltransferase (ALE1, YOR175C, Q08548); CDP-diacylglycerol--glycerol-3-phosphate 3-phosphatidyltransferase (PGS1, YCL004W, P25578); Phosphatidate cytidylyltransferase (CDS1, YBR029C, P38221); Cardiolipin synthase (CRD1, YDL142C, Q07560); Lipase 5 (TGL5, YOR081C, Q12043); Lipase 4 (TGL4, YKR089C, P36165); Phosphatidylglycerophosphatase GEP4, mitochondrial (GEP4, YHR100C, P38812); Taz1p (N1NWI7); Cld1p (N1P9W4); Mitochondrial distribution and morphology protein 35 (MDM35, YKL053C-A, O60200); Mitochondrial distribution and morphology protein 10 (MDM10, YAL010C, P18409); Maintenance of mitochondrial morphology protein 1 (MMM1, YLL006W, P41800); Mitochondrial distribution and morphology protein 34 (MDM34, YGL219C, P53083); Phosphatidate cytidylyltransferase, mitochondrial (TAM41, YGR046W, P53230); Protein UPS1, mitochondrial (UPS1, YLR193C, Q05776); Lysophosphatidic acid:oleoyl-CoA acyltransferase 1 (LOA1, YPR139C, Q06508); Mitochondrial distribution and morphology protein 12 (MDM12, YOL009C, Q92328)

Metabolites
Coenzyme A; Glycerol 3-phosphate; Pyrophosphate; LPA(16:0/0:0); Cytidine triphosphate; Palmityl-CoA; Dihydroxyacetone phosphate; Cytidine monophosphate; NADPH; NADP; hexadec-2-enoyl-CoA; palmitoyl-CoA; hydron; water; phosphate; PA(16:0/16:1(9Z)); CL(10:0/16:1(11Z)/16:1(11Z)/20:1(13Z)); 1-MLCL(0:0/16:0/16:0/16:0); 2-MLCL(16:0/16:0/16:0/0:0); CDP-DG(10:0/16:1(11Z)); CDP-DG(16:1(11Z)/20:1(13Z)); PA(10:0/16:1(11Z)); PGP(16:0/16:0); PG(16:0/16:0); Glycerone phosphate